Cardiolipin Biosynthesis CL(22:5(4Z,7Z,10Z,13Z,16Z)/22:6(4Z,7Z,10Z,13Z,16Z,19Z)/22:6(4Z,7Z,10Z,13Z,16Z,19Z)/16:0) (SMP0080226, PW081242)

Organism: Bos taurus
Category: Metabolic

Steps
1. NADH + Dihydroxyacetone phosphate + Hydrogen Ion => NAD + Glycerol 3-phosphate; catalyst: Glycerol-3-phosphate dehydrogenase [NAD(+)], cytoplasmic (GPD1)
2. Osbondoyl-CoA + Glycerol 3-phosphate => Coenzyme A + LPA(22:5(4Z,7Z,10Z,13Z,16Z)/0:0); catalyst: Dihydroxyacetone phosphate acyltransferase (GNPAT)
3. Docosahexaenoyl-CoA + LPA(22:5(4Z,7Z,10Z,13Z,16Z)/0:0) => Coenzyme A + PA(22:5(4Z,7Z,10Z,13Z,16Z)/22:6(4Z,7Z,10Z,13Z,16Z,19Z)); catalyst: 1-acyl-sn-glycerol-3-phosphate acyltransferase delta (AGPAT4)
4. Transport: PA(22:5(4Z,7Z,10Z,13Z,16Z)/22:6(4Z,7Z,10Z,13Z,16Z,19Z)) [Mitochondrial Outer Membrane] => PA(22:5(4Z,7Z,10Z,13Z,16Z)/22:6(4Z,7Z,10Z,13Z,16Z,19Z)) [Mitochondrial Inner Membrane]
5. Cytidine triphosphate + PA(22:5(4Z,7Z,10Z,13Z,16Z)/22:6(4Z,7Z,10Z,13Z,16Z,19Z)) => Pyrophosphate + CDP-DG(22:5(4Z,7Z,10Z,13Z,16Z)/22:6(4Z,7Z,10Z,13Z,16Z,19Z)); catalyst: Phosphatidate cytidylyltransferase 2 (CDS2); EC 2.7.7.41
6. CDP-DG(22:5(4Z,7Z,10Z,13Z,16Z)/22:6(4Z,7Z,10Z,13Z,16Z,19Z)) + Glycerol 3-phosphate => Cytidine monophosphate + PGP(22:5(4Z,7Z,10Z,13Z,16Z)/22:6(4Z,7Z,10Z,13Z,16Z,19Z)); catalyst: CDP-diacylglycerol--glycerol-3-phosphate 3-phosphatidyltransferase, mitochondrial (PGS1); EC 2.7.8.5
7. Water + PGP(22:5(4Z,7Z,10Z,13Z,16Z)/22:6(4Z,7Z,10Z,13Z,16Z,19Z)) => PG(22:5(4Z,7Z,10Z,13Z,16Z)/22:6(4Z,7Z,10Z,13Z,16Z,19Z)) + Phosphate; catalyst: Protein tyrosine phosphatase, mitochondrial 1 (PTPMT1)
8. PG(22:5(4Z,7Z,10Z,13Z,16Z)/22:6(4Z,7Z,10Z,13Z,16Z,19Z)) + CDP-DG(22:6(4Z,7Z,10Z,13Z,16Z,19Z)/16:0) => Cytidine monophosphate + CL(22:5(4Z,7Z,10Z,13Z,16Z)/22:6(4Z,7Z,10Z,13Z,16Z,19Z)/22:6(4Z,7Z,10Z,13Z,16Z,19Z)/16:0); catalyst: CRLS1 protein (CRLS1)

Linked pathways
Glycolysis via Dihydroxyacetone phosphate

Proteins
Glycerol-3-phosphate dehydrogenase [NAD(+)], cytoplasmic (GPD1, Q5EA88); Phosphatidate cytidylyltransferase 2 (CDS2, A0JNC1); Dihydroxyacetone phosphate acyltransferase (GNPAT, A4IF87); CDP-diacylglycerol--glycerol-3-phosphate 3-phosphatidyltransferase, mitochondrial (PGS1, Q2KJ28); CRLS1 protein (CRLS1, A5PJS7); Protein tyrosine phosphatase, mitochondrial 1 (PTPMT1, Q2NKZ7); 1-acyl-sn-glycerol-3-phosphate acyltransferase delta (AGPAT4, Q5E9R2)

Metabolites
CDP-DG(22:5(4Z,7Z,10Z,13Z,16Z)/22:6(4Z,7Z,10Z,13Z,16Z,19Z)); CDP-DG(22:6(4Z,7Z,10Z,13Z,16Z,19Z)/16:0); CL(22:5(4Z,7Z,10Z,13Z,16Z)/22:6(4Z,7Z,10Z,13Z,16Z,19Z)/22:6(4Z,7Z,10Z,13Z,16Z,19Z)/16:0); Coenzyme A; Cytidine monophosphate; Cytidine triphosphate; Dihydroxyacetone phosphate; Docosahexaenoyl-CoA; Glycerol 3-phosphate; Hydrogen Ion; LPA(22:5(4Z,7Z,10Z,13Z,16Z)/0:0); NAD; NADH; Osbondoyl-CoA; PA(22:5(4Z,7Z,10Z,13Z,16Z)/22:6(4Z,7Z,10Z,13Z,16Z,19Z)); PG(22:5(4Z,7Z,10Z,13Z,16Z)/22:6(4Z,7Z,10Z,13Z,16Z,19Z)); PGP(22:5(4Z,7Z,10Z,13Z,16Z)/22:6(4Z,7Z,10Z,13Z,16Z,19Z)); Phosphate; Pyrophosphate; Water

Summary
Cardiolipin (CL) is an important component of the inner mitochondrial membrane where it constitutes about 20% of the total lipid composition. It is essential for the optimal function of numerous enzymes that are involved in mitochondrial energy metabolism. (Wikipedia) Cardiolipin biosynthesis occurs mainly in the mitochondria, but there also exists an alternative synthesis route for CDP-diacylglycerol that takes place in the endoplasmic reticulum. This second route may supplement this pathway. All membrane-localized enzymes are coloured dark green in the image. First, dihydroxyacetone phosphate (or glycerone phosphate) from glycolysis is used by the cytosolic enzyme glycerol-3-phosphate dehydrogenase [NAD(+)] to synthesize sn-glycerol 3-phosphate. Second, the mitochondrial outer membrane enzyme glycerol-3-phosphate acyltransferase esterifies an acyl-group to the sn-1 position of sn-glycerol 3-phosphate to form 1-acyl-sn-glycerol 3-phosphate (lysophosphatidic acid or LPA). Third, the enzyme 1-acyl-sn-glycerol-3-phosphate acyltransferase converts LPA into phosphatidic acid (PA or 1,2-diacyl-sn-glycerol 3-phosphate) by esterifying an acyl-group to the sn-2 position of the glycerol backbone. PA is then transferred to the inner mitochondrial membrane to continue cardiolipin synthesis. Fourth, magnesium-dependent phosphatidate cytidylyltransferase catalyzes the conversion of PA into CDP-diacylglycerol. Fifth, CDP-diacylglycerol--glycerol-3-phosphate 3-phosphatidyltransferase synthesizes phosphatidylglycerophosphate (PGP). Sixth, phosphatidylglycerophosphatase and protein-tyrosine phosphatase dephosphorylates PGP to form phosphatidylglycerol (PG). Last, cardiolipin synthase catalyzes the synthesis of cardiolipin by transferring a phosphatidyl group from a second CDP-diacylglycerol to PG. It requires a divalent metal cation cofactor.